Path2Models BMID000000140268: Benzoate degradation
Organism: Salmonella enterica subsp. enterica serovar Typhi str. Ty2
9 reactions and 11 genes.
The model assigns no subsystems; reactions are grouped by the KEGG pathway of their KEGG reaction, so a group may be only a fragment of its pathway. Arrows are two-way because the pipeline did not curate directions.

reaction | equation | compartment | EC | gene rule | PMID
MNXR1863_i: (S)-3-Hydroxybutanoyl-CoA hydro-lyase | H2O + crotonoyl-CoA(4-) <-> (S)-3-hydroxybutanoyl-CoA(4-) | intracellular | 4.2.1.-, 4.2.1.116, 4.2.1.17, 4.2.1.55 | t0476 or t3315 | -
MNXR5688_i: (S)-3-Hydroxybutanoyl-CoA:NADP+ oxidoreductase | H(+) + acetoacetyl-CoA(4-) + NADPH <-> (S)-3-hydroxybutanoyl-CoA(4-) + NADP(+) | intracellular | 1.1.1.157, 1.1.1.35 | t0476 or t3315 | -
MNXR7242_i: 3-oxoadipate:NADP+ oxidoreductase | H(+) + maleylacetate + NADPH <-> NADP(+) + 3-oxoadipate | intracellular | 1.3.1.32 | MetaCyc_GH9O_4562_MONOMER | -
MNXR341_i: Acetyl-CoA:acetyl-CoA C-acetyltransferase | CoA + acetoacetyl-CoA(4-) <-> 2 acetyl-CoA(4-) | intracellular | 2.3.1.16, 2.3.1.9 | t2929 | -
MNXR209_i: Succinyl-CoA:acetyl-CoA C-acyltransferase | CoA + 3-oxoadipyl-CoA(5-) <-> acetyl-CoA(4-) + succinyl-CoA(5-) | intracellular | 2.3.1.-, 2.3.1.16, 2.3.1.174 | t0475 or t3316 | -
MNXR353_i: acetaldehyde:NAD+ oxidoreductase (CoA-acetylating) | H(+) + NADH(2-) + acetyl-CoA(4-) <-> CoA + acetaldehyde + NAD(+) | intracellular | 1.2.1.10 | t0395 or t1660 or MetaCyc_GH9O_1491_MONOMER | -
MNXR55632_i: 2-Hydroxymuconate semialdehyde:NAD+ 6-oxidoreductase | 2-Hydroxymuconate semialdehyde + H2O + NAD(+) <-> H(+) + NADH(2-) + (3E)-2-oxohex-3-enedioate | intracellular | 1.2.1.-, 1.2.1.32, 1.2.1.85 | MetaCyc_GH9O_2448_MONOMER | -
MNXR59375_i: 4-Oxalocrotonate carboxy-lyase | H(+) + (3E)-2-oxohex-3-enedioate <-> CO(2) + 2-Hydroxy-2,4-pentadienoate | intracellular | 4.1.1.77 | MetaCyc_GH9O_2444_MONOMER | -
MNXR9744_i: benzoate:CoA ligase (AMP-forming) | diphosphate(3-) + AMP + benzoyl-CoA <-> CoA + benzoate + ATP | intracellular | 6.2.1.25 | - | -

Genes: t0476, t3315, t2929, t0475, t3316, t0395, t1660, MetaCyc_GH9O_1491_MONOMER, MetaCyc_GH9O_2444_MONOMER, MetaCyc_GH9O_2448_MONOMER, MetaCyc_GH9O_4562_MONOMER